Primary bile acid biosynthesis in Lactiplantibacillus plantarum
Subsystem of Lactobacillus plantarum strain RI-506 (Tjmoutinho/Lactobacillus), a genome-scale metabolic model of Lactiplantibacillus plantarum. It holds 6 reactions and 5 genes.
The model file names no subsystems; reactions are grouped by the subsystem or pathway that their identifiers have in BiGG, VMH, KEGG or MetaCyc, so a group may be only a fragment of its pathway.

reaction | equation | compartment | EC | gene rule | PMID
rxn02796_c: chenodeoxycholoyltaurine amidohydrolase | H2O + Taurochenodeoxycholate <-> Taurine + Chenodiol | cytosol | 3.5.1.24, 3.5.1.74 | 1590_._370_._peg_._2534 | -
rxn02015_c: Taurocholate amidohydrolase | H2O + Taurocholate <-> Taurine + Cholate | cytosol | 3.5.1.24 | 1590_._370_._peg_._2534 | -
rxn04068_c: Glycocholate amidohydrolase | H2O + Glycocholate <-> Glycine + Cholate | cytosol | 3.5.1.24 | 1590_._370_._peg_._2534 | -
rxn02795_c: Glycochenodeoxycholate amidohydrolase | H2O + Glycochenodeoxycholate <-> Glycine + Chenodiol | cytosol | 3.5.1.24 | 1590_._370_._peg_._2534 | -
rxn02639_c: 3alpha,7alpha,12alpha-trihydroxy-5beta-cholanoyl-CoA:propanoyl-CoA C-acyltransferase | Propionyl-CoA + Choloyl-CoA <-> CoA + 3alpha,7alpha,12alpha-Trihydroxy-5beta-24-oxocholestanoyl-CoA | cytosol | 2.3.1.176 | 1590_._370_._peg_._1722 or 1590_._370_._peg_._526 or 1590_._370_._peg_._861 or 1590_._370_._peg_._907 | -
rxn14138_c: Propanoyl-CoA:acetyl-CoA C-acyltransferase | Propionyl-CoA + Chenodeoxycholoyl-CoA <-> CoA + 3alpha,7alpha-Dihydroxy-5beta-24-oxocholestanoyl-CoA | cytosol | 2.3.1.176 | 1590_._370_._peg_._1722 or 1590_._370_._peg_._526 or 1590_._370_._peg_._861 or 1590_._370_._peg_._907 | -

Genes: 1590_._370_._peg_._2534, 1590_._370_._peg_._1722, 1590_._370_._peg_._526, 1590_._370_._peg_._861, 1590_._370_._peg_._907